Pathway: 2-Oxocarboxylic acid metabolism - Flavivirga eckloniae
KEGG pathway fek01210
Organism: Flavivirga eckloniae (Prokaryotes > Bacteria > Bacteroidota > Flavivirga)
The steps and any description are KEGG's general ones. This genome's genes are matched to them by orthology.
Class: Pathway map

[Valine/isoleucine biosynthesis, pyruvate => valine / 2-oxobutanoate => isoleucine (module M00019, complete in this genome)]
1) Pyruvate => (S)-2-Acetolactate. (S)-2-Acetolactate + CO2 <=> 2 Pyruvate (R00226, EC 2.2.1.6). Catalysed by acetolactate synthase I/II/III large subunit: ilvB (C1H87_15385); acetolactate synthase I/III small subunit: ilvN (C1H87_15390).
2) (S)-2-Acetolactate <=> 3-Hydroxy-3-methyl-2-oxobutanoic acid (R05071, EC 1.1.1.86). Catalysed by ketol-acid reductoisomerase: C1H87_15395.
3) 3-Hydroxy-3-methyl-2-oxobutanoic acid => (R)-2,3-Dihydroxy-3-methylbutanoate. (R)-2,3-Dihydroxy-3-methylbutanoate + NADP+ <=> 3-Hydroxy-3-methyl-2-oxobutanoic acid + NADPH + H+ (R04440, EC 1.1.1.86). Catalysed by ketol-acid reductoisomerase: C1H87_15395.
  Alternative to steps 2-3: (S)-2-Acetolactate => (R)-2,3-Dihydroxy-3-methylbutanoate. (R)-2,3-Dihydroxy-3-methylbutanoate + NADP+ <=> (S)-2-Acetolactate + NADPH + H+ (R04439, EC 1.1.1.86). Catalysed by ketol-acid reductoisomerase: C1H87_15395.
4) (R)-2,3-Dihydroxy-3-methylbutanoate => 3-Methyl-2-oxobutanoic acid. (R)-2,3-Dihydroxy-3-methylbutanoate <=> 3-Methyl-2-oxobutanoic acid + H2O (R04441, EC 4.2.1.9). Catalysed by dihydroxy-acid dehydratase: ilvD (C1H87_15380).
5) 3-Methyl-2-oxobutanoic acid <=> L-Valine. L-Valine + 2-Oxoglutarate <=> 3-Methyl-2-oxobutanoic acid + L-Glutamate (R01214, EC 2.6.1.42). Catalysed by branched-chain amino acid aminotransferase: C1H87_04445, C1H87_20815.
6) New starting compound: 2-Oxobutanoate => (S)-2-Aceto-2-hydroxybutanoate. Pyruvate + 2-Oxobutanoate <=> (S)-2-Aceto-2-hydroxybutanoate + CO2 (R08648, EC 2.2.1.6). Catalysed by acetolactate synthase I/II/III large subunit: ilvB; acetolactate synthase I/III small subunit: ilvN.
7) (S)-2-Aceto-2-hydroxybutanoate <=> (R)-3-Hydroxy-3-methyl-2-oxopentanoate (R05069, EC 1.1.1.86). Catalysed by ketol-acid reductoisomerase: C1H87_15395.
8) (R)-3-Hydroxy-3-methyl-2-oxopentanoate => (R)-2,3-Dihydroxy-3-methylpentanoate. (R)-2,3-Dihydroxy-3-methylpentanoate + NADP+ <=> (R)-3-Hydroxy-3-methyl-2-oxopentanoate + NADPH + H+ (R05068, EC 1.1.1.86). Catalysed by ketol-acid reductoisomerase: C1H87_15395.
9) (R)-2,3-Dihydroxy-3-methylpentanoate => (S)-3-Methyl-2-oxopentanoic acid. (R)-2,3-Dihydroxy-3-methylpentanoate <=> (S)-3-Methyl-2-oxopentanoic acid + H2O (R05070, EC 4.2.1.9). Catalysed by dihydroxy-acid dehydratase: ilvD.
10) (S)-3-Methyl-2-oxopentanoic acid <=> L-Isoleucine. L-Isoleucine + 2-Oxoglutarate <=> (S)-3-Methyl-2-oxopentanoic acid + L-Glutamate (R02199, EC 2.6.1.42). Catalysed by branched-chain amino acid aminotransferase: C1H87_04445, C1H87_20815.

[Citrate cycle, first carbon oxidation, oxaloacetate => 2-oxoglutarate (module M00010, complete in this genome)]
1) Oxaloacetate + Acetyl-CoA => Citrate. Citrate + CoA <=> Acetyl-CoA + H2O + Oxaloacetate (R00351, EC 2.3.3.1). Catalysed by citrate synthase: gltA (C1H87_17330).
2) Citrate => Isocitrate. Citrate <=> cis-Aconitate + H2O (R01325, EC 4.2.1.3). Catalysed by aconitate hydratase: C1H87_04770; aconitate hydratase 2 / 2-methylisocitrate dehydratase: C1H87_04775. Then: Isocitrate <=> cis-Aconitate + H2O (R01900, EC 4.2.1.3). Catalysed by aconitate hydratase: C1H87_04770; aconitate hydratase 2 / 2-methylisocitrate dehydratase: C1H87_04775. Alternatively: Citrate <=> Isocitrate (R01324, EC 4.2.1.3). Catalysed by aconitate hydratase: C1H87_04770; aconitate hydratase 2 / 2-methylisocitrate dehydratase: C1H87_04775.
3) Isocitrate => 2-Oxoglutarate. Isocitrate + NADP+ <=> Oxalosuccinate + NADPH + H+ (R01899, EC 1.1.1.42). Catalysed by isocitrate dehydrogenase: C1H87_03675. Then: Oxalosuccinate <=> 2-Oxoglutarate + CO2 (R00268, EC 1.1.1.42). Catalysed by isocitrate dehydrogenase: C1H87_03675. Alternatively: Isocitrate + NADP+ <=> 2-Oxoglutarate + CO2 + NADPH + H+ (R00267, EC 1.1.1.42). Catalysed by isocitrate dehydrogenase: C1H87_03675.

[Isoleucine biosynthesis, pyruvate => 2-oxobutanoate (module M00535, complete in this genome)]
1) Pyruvate => (R)-2-Methylmalate. Acetyl-CoA + Pyruvate + H2O <=> (R)-2-Methylmalate + CoA (R07399, EC 2.3.3.21). Catalysed by (R)-citramalate synthase: C1H87_00760.
2) (R)-2-Methylmalate => 2-Methylmaleate. (R)-2-Methylmalate <=> 2-Methylmaleate + H2O (R03896, EC 4.2.1.35). Catalysed by 3-isopropylmalate/(R)-2-methylmalate dehydratase large subunit: leuC (C1H87_00750); 3-isopropylmalate/(R)-2-methylmalate dehydratase small subunit: leuD (C1H87_00755).
3) 2-Methylmaleate => D-erythro-3-Methylmalate. 2-Methylmaleate + H2O <=> D-erythro-3-Methylmalate (R03898, EC 4.2.1.35). Catalysed by 3-isopropylmalate/(R)-2-methylmalate dehydratase large subunit: leuC; 3-isopropylmalate/(R)-2-methylmalate dehydratase small subunit: leuD.
4) D-erythro-3-Methylmalate => 2-Oxobutanoate. 2-Oxobutanoate + CO2 + NADH + H+ <=> D-erythro-3-Methylmalate + NAD+ (R00994, EC 1.1.1.85). Catalysed by 3-isopropylmalate dehydrogenase: leuB (C1H87_00765), leuB (C1H87_15625).

[Leucine biosynthesis, 2-oxoisovalerate => 2-oxoisocaproate (module M00432, complete in this genome)]
1) 3-Methyl-2-oxobutanoic acid + Acetyl-CoA => alpha-Isopropylmalate. alpha-Isopropylmalate + CoA <=> Acetyl-CoA + 3-Methyl-2-oxobutanoic acid + H2O (R01213, EC 2.3.3.13). Catalysed by 2-isopropylmalate synthase: C1H87_15630.
2) alpha-Isopropylmalate => (2R,3S)-3-Isopropylmalate. alpha-Isopropylmalate <=> 2-Isopropylmaleate + H2O (R03968, EC 4.2.1.33). Catalysed by 3-isopropylmalate/(R)-2-methylmalate dehydratase large subunit: leuC; 3-isopropylmalate/(R)-2-methylmalate dehydratase small subunit: leuD. Then: (2R,3S)-3-Isopropylmalate <=> 2-Isopropylmaleate + H2O (R04001, EC 4.2.1.33). Catalysed by 3-isopropylmalate/(R)-2-methylmalate dehydratase large subunit: leuC; 3-isopropylmalate/(R)-2-methylmalate dehydratase small subunit: leuD.
3) (2R,3S)-3-Isopropylmalate => 4-Methyl-2-oxopentanoate. (2R,3S)-3-Isopropylmalate + NAD+ <=> (2S)-2-Isopropyl-3-oxosuccinate + NADH + H+ (R04426, EC 1.1.1.85). Catalysed by 3-isopropylmalate dehydrogenase: leuB. Then: 4-Methyl-2-oxopentanoate + CO2 <=> (2S)-2-Isopropyl-3-oxosuccinate (R01652). Non-enzymatic.

[Pyruvate oxidation, pyruvate => acetyl-CoA (module M00307, complete in this genome)]
1) Pyruvate + Thiamin diphosphate => 2-(alpha-Hydroxyethyl)thiamine diphosphate. Pyruvate + Thiamin diphosphate <=> 2-(alpha-Hydroxyethyl)thiamine diphosphate + CO2 (R00014, EC 1.2.4.1, 2.2.1.6). Catalysed by pyruvate dehydrogenase E1 component subunit alpha: pdhA (C1H87_16750); pyruvate dehydrogenase E1 component subunit beta: C1H87_08725; acetolactate synthase I/II/III large subunit: ilvB; acetolactate synthase I/III small subunit: ilvN.
2) 2-(alpha-Hydroxyethyl)thiamine diphosphate + Enzyme N6-(lipoyl)lysine <=> [Dihydrolipoyllysine-residue acetyltransferase] S-acetyldihydrolipoyllysine + Thiamin diphosphate (R03270, EC 1.2.4.1). Catalysed by pyruvate dehydrogenase E1 component subunit alpha: pdhA; pyruvate dehydrogenase E1 component subunit beta: C1H87_08725.
3) [Dihydrolipoyllysine-residue acetyltransferase] S-acetyldihydrolipoyllysine => Acetyl-CoA + Enzyme N6-(dihydrolipoyl)lysine. Acetyl-CoA + Enzyme N6-(dihydrolipoyl)lysine <=> CoA + [Dihydrolipoyllysine-residue acetyltransferase] S-acetyldihydrolipoyllysine (R02569, EC 2.3.1.12). Catalysed by pyruvate dehydrogenase E2 component (dihydrolipoyllysine-residue acetyltransferase): C1H87_16755.
  Alternative to steps 1-3: Pyruvate => Acetyl-CoA. Pyruvate + CoA + NAD+ <=> Acetyl-CoA + CO2 + NADH + H+ (R00209, EC 1.2.1.104). Catalysed by pyruvate dehydrogenase E1 component subunit alpha: pdhA; pyruvate dehydrogenase E1 component subunit beta: C1H87_08725; dihydrolipoyl dehydrogenase: lpdA (C1H87_02910), lpdA (C1H87_21535); pyruvate dehydrogenase E2 component (dihydrolipoyllysine-residue acetyltransferase): C1H87_16755. Alternatively: 2 Reduced ferredoxin + Acetyl-CoA + CO2 + 2 H+ <=> 2 Oxidized ferredoxin + Pyruvate + CoA (R01196, EC 1.2.7.1, 1.2.7.11). Catalysed by 2-oxoglutarate/2-oxoacid ferredoxin oxidoreductase subunit alpha: C1H87_14950; 2-oxoglutarate/2-oxoacid ferredoxin oxidoreductase subunit beta: C1H87_14955; pyruvate-ferredoxin/flavodoxin oxidoreductase: nifJ (C1H87_14925). Alternatively: Pyruvate + CoA + Oxidized flavodoxin <=> Acetyl-CoA + CO2 + Reduced flavodoxin (R10866, EC 1.2.8.1). Catalysed by pyruvate-ferredoxin/flavodoxin oxidoreductase: nifJ.
4) Enzyme N6-(dihydrolipoyl)lysine => Enzyme N6-(lipoyl)lysine. Enzyme N6-(dihydrolipoyl)lysine + NAD+ <=> Enzyme N6-(lipoyl)lysine + NADH + H+ (R07618, EC 1.8.1.4). Catalysed by dihydrolipoyl dehydrogenase: lpdA.

[Ornithine biosynthesis, glutamate => ornithine (module M00028, partly present)]
1) L-Glutamate => N-Acetyl-L-glutamate. Reaction R00259. No gene is listed for this step.
2) N-Acetyl-L-glutamate => N-Acetyl-L-glutamate 5-phosphate. ATP + N-Acetyl-L-glutamate <=> ADP + N-Acetyl-L-glutamate 5-phosphate (R02649, EC 2.7.2.8). Catalysed by acetylglutamate kinase: argB (C1H87_15565).
3) N-Acetyl-L-glutamate 5-phosphate => N-Acetyl-L-glutamate 5-semialdehyde. N-Acetyl-L-glutamate 5-semialdehyde + Orthophosphate + NADP+ <=> N-Acetyl-L-glutamate 5-phosphate + NADPH + H+ (R03443, EC 1.2.1.38). Catalysed by N-acetyl-gamma-glutamyl-phosphate reductase: C1H87_15535.
4) N-Acetyl-L-glutamate 5-semialdehyde => N-Acetylornithine. N-Acetylornithine + 2-Oxoglutarate <=> N-Acetyl-L-glutamate 5-semialdehyde + L-Glutamate (R02283, EC 2.6.1.11). Catalysed by acetylornithine/N-succinyldiaminopimelate aminotransferase: C1H87_04725, C1H87_15545.
5) N-Acetylornithine => L-Ornithine. N-Acetylornithine + H2O <=> Acetate + L-Ornithine (R00669, EC 3.5.1.16). Catalysed by acetylornithine deacetylase: C1H87_15570.

[Further reactions]
  L-Aspartate => 4-Phospho-L-aspartate. ATP + L-Aspartate <=> ADP + 4-Phospho-L-aspartate (R00480, EC 2.7.2.4). Catalysed by aspartate kinase: C1H87_10710, C1H87_14345.
  4-Phospho-L-aspartate => L-Aspartate 4-semialdehyde. L-Aspartate 4-semialdehyde + Orthophosphate + NADP+ <=> 4-Phospho-L-aspartate + NADPH + H+ (R02291, EC 1.2.1.11). Catalysed by aspartate-semialdehyde dehydrogenase: C1H87_12865.
  Links 2-Oxoglutarate + L-Phenylalanine and L-Glutamate + Phenylpyruvate. L-Phenylalanine + 2-Oxoglutarate <=> Phenylpyruvate + L-Glutamate (R00694, EC 2.6.1.1). Catalysed by aspartate aminotransferase: C1H87_06470, C1H87_06885.
  Links 2-Oxoglutarate + L-Tyrosine and L-Glutamate + 3-(4-Hydroxyphenyl)pyruvate. L-Tyrosine + 2-Oxoglutarate <=> 3-(4-Hydroxyphenyl)pyruvate + L-Glutamate (R00734, EC 2.6.1.1). Catalysed by aspartate aminotransferase: C1H87_06470, C1H87_06885.
  2-Oxoglutarate => Succinyl-CoA. 2 Reduced ferredoxin + Succinyl-CoA + CO2 + 2 H+ <=> 2 Oxidized ferredoxin + 2-Oxoglutarate + CoA (R01197, EC 1.2.7.11, 1.2.7.3). Catalysed by 2-oxoglutarate/2-oxoacid ferredoxin oxidoreductase subunit alpha: C1H87_14950; 2-oxoglutarate/2-oxoacid ferredoxin oxidoreductase subunit beta: C1H87_14955.
  2-Oxoglutarate => Succinyl-CoA. 2-Oxoglutarate + CoA + NAD+ <=> Succinyl-CoA + CO2 + NADH + H+ (R08549, EC 1.2.1.105). Catalysed by 2-oxoglutarate dehydrogenase E1 component: C1H87_09815; dihydrolipoyl dehydrogenase: lpdA; 2-oxoglutarate dehydrogenase E2 component (dihydrolipoamide succinyltransferase): C1H87_05565, C1H87_09810.
  2-Oxoadipate => Glutaryl-CoA. 2-Oxoadipate + CoA + NAD+ <=> Glutaryl-CoA + CO2 + NADH + H+ (R01933, EC 1.2.1.-). Catalysed by dihydrolipoyl dehydrogenase: lpdA; 2-oxoglutarate dehydrogenase E2 component (dihydrolipoamide succinyltransferase): C1H87_05565, C1H87_09810.
  (S)-2-Acetolactate => (R)-Acetoin. (S)-2-Acetolactate <=> (R)-Acetoin + CO2 (R02948, EC 4.1.1.5). Catalysed by acetolactate decarboxylase: budA (C1H87_17980).
  3-Methyl-2-oxobutanoic acid => 2-Methylpropanoyl-CoA. 3-Methyl-2-oxobutanoic acid + CoA + NAD+ <=> 2-Methylpropanoyl-CoA + CO2 + NADH + H+ (R01210, EC 1.2.1.25). Catalysed by dihydrolipoyl dehydrogenase: lpdA; 2-oxoisovalerate dehydrogenase E1 component: C1H87_01365.
  2-Oxobutanoate <=> (S)-2-Aminobutanoate. (S)-2-Aminobutanoate + 2-Oxoglutarate <=> 2-Oxobutanoate + L-Glutamate (R10991, EC 2.6.1.42). Catalysed by branched-chain amino acid aminotransferase: C1H87_04445, C1H87_20815.
  (S)-3-Methyl-2-oxopentanoic acid => (S)-2-Methylbutanoyl-CoA. (S)-3-Methyl-2-oxopentanoic acid + CoA + NAD+ <=> (S)-2-Methylbutanoyl-CoA + CO2 + NADH + H+ (R03171, EC 1.2.1.25). Catalysed by dihydrolipoyl dehydrogenase: lpdA; 2-oxoisovalerate dehydrogenase E1 component: C1H87_01365.
  Oxaloacetate <=> L-Aspartate. L-Aspartate + 2-Oxoglutarate <=> Oxaloacetate + L-Glutamate (R00355, EC 2.6.1.1). Catalysed by aspartate aminotransferase: C1H87_06470, C1H87_06885.
  alpha-Isopropylmalate => (2R,3S)-3-Isopropylmalate. (2R,3S)-3-Isopropylmalate <=> alpha-Isopropylmalate (R10170, EC 4.2.1.33). Catalysed by 3-isopropylmalate/(R)-2-methylmalate dehydratase large subunit: leuC; 3-isopropylmalate/(R)-2-methylmalate dehydratase small subunit: leuD.
  (2R,3S)-3-Isopropylmalate => 4-Methyl-2-oxopentanoate. (2R,3S)-3-Isopropylmalate + NAD+ <=> 4-Methyl-2-oxopentanoate + CO2 + NADH + H+ (R10052, EC 1.1.1.85). Catalysed by 3-isopropylmalate dehydrogenase: leuB.
  4-Methyl-2-oxopentanoate <=> L-Leucine. L-Leucine + 2-Oxoglutarate <=> 4-Methyl-2-oxopentanoate + L-Glutamate (R01090, EC 2.6.1.42). Catalysed by branched-chain amino acid aminotransferase: C1H87_04445, C1H87_20815.
  4-Methyl-2-oxopentanoate => 3-Methylbutanoyl-CoA. 4-Methyl-2-oxopentanoate + CoA + NAD+ <=> 3-Methylbutanoyl-CoA + CO2 + NADH + H+ (R01651, EC 1.2.1.25). Catalysed by dihydrolipoyl dehydrogenase: lpdA; 2-oxoisovalerate dehydrogenase E1 component: C1H87_01365.
  2-(2'-Methylthio)ethylmalic acid <=> 3-(2'-Methylthio)ethylmalic acid (R08620, EC 4.2.1.170). Catalysed by 3-isopropylmalate/(R)-2-methylmalate dehydratase large subunit: leuC.
  Links 2-Oxo-5-methylthiopentanoic acid and Homomethionine. 2-Oxo-5-methylthiopentanoic acid + L-Amino acid <=> Homomethionine + 2-Oxo acid (R08622, EC 2.6.1.-). Catalysed by branched-chain amino acid aminotransferase: C1H87_04445, C1H87_20815.
  2-(3'-Methylthio)propylmalic acid <=> 3-(3'-Methylthio)propylmalic acid (R08624, EC 4.2.1.170). Catalysed by 3-isopropylmalate/(R)-2-methylmalate dehydratase large subunit: leuC.
  Links 2-Oxo-6-methylthiohexanoic acid and Dihomomethionine. 2-Oxo-6-methylthiohexanoic acid + L-Amino acid <=> Dihomomethionine + 2-Oxo acid (R08626, EC 2.6.1.-). Catalysed by branched-chain amino acid aminotransferase: C1H87_04445, C1H87_20815.
  2-(4'-Methylthio)butylmalic acid <=> 3-(4'-Methylthio)butylmalic acid (R08628, EC 4.2.1.170). Catalysed by 3-isopropylmalate/(R)-2-methylmalate dehydratase large subunit: leuC.
  2-(5'-Methylthio)pentylmalic acid <=> 3-(5'-Methylthio)pentylmalic acid (R08634, EC 4.2.1.170). Catalysed by 3-isopropylmalate/(R)-2-methylmalate dehydratase large subunit: leuC.
  2-(6'-Methylthio)hexylmalic acid <=> 3-(6'-Methylthio)hexylmalic acid (R08641, EC 4.2.1.170). Catalysed by 3-isopropylmalate/(R)-2-methylmalate dehydratase large subunit: leuC.
  2-(7'-Methylthio)heptylmalic acid <=> 3-(7'-Methylthio)heptylmalic acid (R08645, EC 4.2.1.170). Catalysed by 3-isopropylmalate/(R)-2-methylmalate dehydratase large subunit: leuC.

[Modules complete in this genome]
  Valine/isoleucine biosynthesis, pyruvate => valine / 2-oxobutanoate => isoleucine (M00019)
  Citrate cycle, first carbon oxidation, oxaloacetate => 2-oxoglutarate (M00010)
  Citrate cycle, second carbon oxidation, 2-oxoglutarate => oxaloacetate (M00011)
  Isoleucine biosynthesis, pyruvate => 2-oxobutanoate (M00535)
  Leucine biosynthesis, 2-oxoisovalerate => 2-oxoisocaproate (M00432)
  Pyruvate oxidation, pyruvate => acetyl-CoA (M00307)
